One subsystem of Collinsella_aerofaciens (ChildrenGutMicrobialGEMs), a genome-scale metabolic model of Collinsella aerofaciens: 10 reactions.

1. ATP:D-ribose 5-phosphotransferase, EC 2.7.1.15
   ATP + D-Ribose <-> ADP + ribose-5-phosphate  (cyrosol)

2. Sedoheptulose-7-phosphate:D-glyceraldehyde-3-phosphate, EC 2.2.1.1
   Glyceraldehyde3-phosphate + Sedoheptulose7-phosphate <-> D-Xylulose5-phosphate + ribose-5-phosphate  (cyrosol)

3. ATP:D-ribose-5-phosphate pyrophosphotransferase, EC 2.7.6.1
   ATP + ribose-5-phosphate <-> AMP + PRPP  (cyrosol)

4. D-Ribose-5-phosphate ketol-isomerase, EC 5.3.1.6
   ribose-5-phosphate <-> D-Ribulose5-phosphate  (cyrosol)

5. D-Ribulose-5-phosphate 3-epimerase, EC 5.1.3.1
   D-Ribulose5-phosphate <-> D-Xylulose5-phosphate  (cyrosol)

6. Deoxyribokinase, EC 2.7.1.15
   ADP + deoxyribose-5-phosphate <-> ATP + Thyminose  (cyrosol)

7. ATP:2-dehydro-3-deoxy-D-gluconate 6-phosphotransferase, EC 2.7.1.45
   ATP + 2-keto-3-deoxygluconate <-> ADP + 2-Keto-3-deoxy-6-phosphogluconate  (cyrosol)

8. 2-dehydro-3-deoxy-D-gluconate-6-phosphate, EC 4.1.2.-
   2-Keto-3-deoxy-6-phosphogluconate <-> Glyceraldehyde3-phosphate + Pyruvate  (cyrosol)

9. Sedoheptulose-7-phosphate:D-glyceraldehyde-3-phosphate, EC 2.2.1.2
   Glyceraldehyde3-phosphate + Sedoheptulose7-phosphate <-> D-fructose-6-phosphate + D-Erythrose4-phosphate  (cyrosol)

10. 2-Deoxy-D-ribose-5-phosphate acetaldehyde-lyase, EC 4.1.2.4
   deoxyribose-5-phosphate <-> Acetaldehyde + Glyceraldehyde3-phosphate  (cyrosol)

Subsystem: Pentose phosphate pathway